One subsystem of Path2Models BMID000000141394, a genome-scale metabolic model of Yersinia pestis CO92: 2 reactions and 2 genes.
The model assigns no subsystems; reactions are grouped by the KEGG pathway of their KEGG reaction, so a group may be only a fragment of its pathway. Arrows are two-way because the pipeline did not curate directions.

reaction | equation | compartment | EC | gene rule | PMID
trans-2-Methyl-5-isopropylhexa-2,5-dienoyl-CoA hydro-lyase | 3-Hydroxy-2,6-dimethyl-5-methylene-heptanoyl-CoA <=> trans-2-Methyl-5-isopropylhexa-2,5-dienoyl-CoA + H2O | intracellular | 4.2.1.17 | fadJ or fadB | -
cis-2-Methyl-5-isopropylhexa-2,5-dienoyl-CoA hydro-lyase | 3-Hydroxy-2,6-dimethyl-5-methylene-heptanoyl-CoA <=> cis-2-Methyl-5-isopropylhexa-2,5-dienoyl-CoA + H2O | intracellular | 4.2.1.17 | fadJ or fadB | -

Subsystem: Limonene and pinene degradation